4 hydroxyphenylacetate catabolism in Lascolabacillus massiliensis SIT8
Subsystem of EMBL GEMs Lascolabacillus massiliensis SIT8, a genome-scale metabolic model of Lascolabacillus massiliensis SIT8. It holds 5 reactions and 1 gene.
The model file names no subsystems; reactions are grouped by the subsystem or pathway that their identifiers have in BiGG, VMH, KEGG or MetaCyc, so a group may be only a fragment of its pathway.

1. 3 4 dihydroxyphenylacetate 2 3 dioxygenase, EC 1.13.11.15
   O2 + 3-4-Dihydroxyphenylacetate -> H+ + 2-Hydroxy-5-carboxymethylmuconate-Semialdehyde  (cytosol)

2. 4 carboxy 2 hydroxymuconate 6 semialdehyde dehydrogenase, EC 1.2.1.60
   H2O + NAD+ + 2-Hydroxy-5-carboxymethylmuconate-Semialdehyde -> 2 H+ + NADH + 5-Carboxymethyl-2-hydroxymuconate  (cytosol)

3. 5 carboxy 2 oxohept 3 enedioate decarboxylation
   H+ + 5-Carboxy-2-oxohept-3-enedioate -> CO2 + 2-Hydroxyhepta-2-4-dienedioate  (cytosol)
   Genes: WP_045090407.1

4. 2hh24dd hydratase
   H2O + 2-Hydroxyhepta-2-4-dienedioate -> 4-Hydroxy-2-ketopimelate  (cytosol)

5. 4h2kpi Lyase, EC 4.1.2.52
   4-Hydroxy-2-ketopimelate -> Pyruvate + Succinic semialdehyde  (cytosol)